A KEGG organism pathway
Organism: Klebsiella sp. CTHL.F3a (Prokaryotes > Bacteria > Enterobacteria > Klebsiella) (part 3 of 3)
Derived from the reference map by orthology, which does not show that the pathway is active here.

## Further reactions
O-Phospho-L-serine <=> L-Serine. O-Phospho-L-serine + H2O <=> L-Serine + Orthophosphate (R00582, EC 3.1.3.3). Catalysed by phosphoserine phosphatase: serB (K7H21_24065).
(R)-Lactate <=> Pyruvate. (R)-Lactate + NAD+ <=> Pyruvate + NADH + H+ (R00704, EC 1.1.1.28). Catalysed by D-lactate dehydrogenase (quinone): dld (K7H21_08830); D-lactate dehydrogenase: K7H21_15535.
Ethanol <=> Acetaldehyde. Ethanol + NADP+ <=> Acetaldehyde + NADPH + H+ (R00746, EC 1.1.1.2). Catalysed by alcohol/geraniol dehydrogenase (NADP+): K7H21_24905; alcohol dehydrogenase (NADP+): K7H21_00365.
Ethanol <=> Acetaldehyde. Ethanol + NAD+ <=> Acetaldehyde + NADH + H+ (R00754, EC 1.1.1.1). Catalysed by alcohol dehydrogenase: fucO (K7H21_27425); S-(hydroxymethyl)glutathione dehydrogenase / alcohol dehydrogenase: K7H21_13330; alcohol dehydrogenase: eutG (K7H21_07555); acetaldehyde dehydrogenase / alcohol dehydrogenase: adhE; alcohol dehydrogenase, propanol-preferring: adhP (K7H21_13835).
D-Fructose 1-phosphate <=> Glycerone phosphate. D-Fructose 1-phosphate <=> Glycerone phosphate + D-Glyceraldehyde (R02568, EC 4.1.2.13). Catalysed by fructose-bisphosphate aldolase, class II: K7H21_00425, K7H21_00430, fbaA, K7H21_27510; fructose-bisphosphate aldolase, class I: fbaB.
D-Glucose 1-phosphate <=> alpha-D-Glucose. D-Glucose 1-phosphate + H2O <=> alpha-D-Glucose + Orthophosphate (R00947, EC 3.1.3.10). Catalysed by glucose-1-phosphatase: agp (K7H21_17285); glucose-1-phosphatase: yihX (K7H21_27625).
alpha-D-Glucose <=> beta-D-Glucose (R01602, EC 5.1.3.3). Catalysed by aldose 1-epimerase: galM (K7H21_19395), K7H21_27655.
beta-D-Glucose <=> beta-D-Glucose 6-phosphate. ATP + beta-D-Glucose <=> ADP + beta-D-Glucose 6-phosphate (R01600, EC 2.7.1.2). Catalysed by glucokinase: glk (K7H21_07820).
alpha-D-Glucose <=> alpha-D-Glucose 6-phosphate. ATP + alpha-D-Glucose <=> ADP + alpha-D-Glucose 6-phosphate (R01786, EC 2.7.1.2). Catalysed by glucokinase: glk.
D-Glucose 1-phosphate <=> alpha-D-Glucose 6-phosphate (R00959, EC 5.4.2.2). Catalysed by phosphoglucomutase: pgm (K7H21_19795).
Butanal <=> Butanoyl-CoA. Butanal + CoA + NAD+ <=> Butanoyl-CoA + NADH + H+ (R01172, EC 1.2.1.10). Catalysed by acetaldehyde dehydrogenase (acetylating): K7H21_24635; acetaldehyde dehydrogenase / alcohol dehydrogenase: adhE; acetaldehyde dehydrogenase: K7H21_11790.
myo-Inositol <=> 2,4,6/3,5-Pentahydroxycyclohexanone. myo-Inositol + NAD+ <=> 2,4,6/3,5-Pentahydroxycyclohexanone + NADH + H+ (R01183, EC 1.1.1.18). Catalysed by myo-inositol 2-dehydrogenase / D-chiro-inositol 1-dehydrogenase: K7H21_20825, K7H21_24945.
2,4,6/3,5-Pentahydroxycyclohexanone <=> 3D-3,5/4-Trihydroxycyclohexane-1,2-dione. 2,4,6/3,5-Pentahydroxycyclohexanone <=> 3D-3,5/4-Trihydroxycyclohexane-1,2-dione + H2O (R02782, EC 4.2.1.44). Catalysed by inosose dehydratase: K7H21_14095, iolE (K7H21_24935).
3D-3,5/4-Trihydroxycyclohexane-1,2-dione <=> 5-Deoxy-D-glucuronate. 3D-3,5/4-Trihydroxycyclohexane-1,2-dione + H2O <=> 5-Deoxy-D-glucuronate (R08603, EC 3.7.1.22). Catalysed by 3D-(3,5/4)-trihydroxycyclohexane-1,2-dione acylhydrolase (decyclizing): iolD (K7H21_24950).
5-Deoxy-D-glucuronate <=> 2-Deoxy-5-keto-D-gluconic acid (R08503, EC 5.3.1.30). Catalysed by 5-deoxy-glucuronate isomerase: iolB (K7H21_24965).
2-Deoxy-5-keto-D-gluconic acid <=> 2-Deoxy-5-keto-D-gluconic acid 6-phosphate. 2-Deoxy-5-keto-D-gluconic acid + ATP <=> 2-Deoxy-5-keto-D-gluconic acid 6-phosphate + ADP (R05661, EC 2.7.1.92). Catalysed by 5-dehydro-2-deoxygluconokinase: iolC (K7H21_24955).
Benzoyl phosphate <=> Benzoate. Benzoyl phosphate + H2O <=> Benzoate + Orthophosphate (R01421, EC 3.6.1.7). Catalysed by acylphosphatase: yccX (K7H21_17835).
D-Glucuronate <=> D-Fructuronate (R01482, EC 5.3.1.12). Catalysed by glucuronate isomerase: uxaC.
Pyridoxine <=> Pyridoxal. Pyridoxine + NADP+ <=> Pyridoxal + NADPH + H+ (R01708, EC 1.1.1.65). Catalysed by pyridoxine 4-dehydrogenase: K7H21_04805.
Pyridoxamine <=> Pyridoxal. Pyridoxamine + H2O + Oxygen <=> Pyridoxal + Ammonia + Hydrogen peroxide (R01710, EC 1.4.3.5). Catalysed by pyridoxamine 5'-phosphate oxidase: pdxH (K7H21_12490).
Pyridoxine <=> Pyridoxal. Pyridoxine + Oxygen <=> Pyridoxal + Hydrogen peroxide (R01711, EC 1.4.3.5). Catalysed by pyridoxamine 5'-phosphate oxidase: pdxH.
L-Homoserine <=> O-Phospho-L-homoserine. ATP + L-Homoserine <=> ADP + O-Phospho-L-homoserine (R01771, EC 2.7.1.39). Catalysed by homoserine kinase: thrB (K7H21_23975).
O-Phospho-L-homoserine <=> L-Threonine. O-Phospho-L-homoserine + H2O <=> L-Threonine + Orthophosphate (R01466, EC 4.2.3.1). Catalysed by threonine synthase: thrC (K7H21_23970).
L-Threonine <=> Glycine. L-Threonine <=> Glycine + Acetaldehyde (R00751, EC 4.1.2.48). Catalysed by threonine aldolase: ltaE (K7H21_18360).
L-Homoserine <=> L-Aspartate 4-semialdehyde. L-Homoserine + NAD+ <=> L-Aspartate 4-semialdehyde + NADH + H+ (R01773, EC 1.1.1.3). Catalysed by bifunctional aspartokinase / homoserine dehydrogenase 1: thrA; bifunctional aspartokinase / homoserine dehydrogenase 2: K7H21_27285.
L-Homoserine <=> L-Aspartate 4-semialdehyde. L-Homoserine + NADP+ <=> L-Aspartate 4-semialdehyde + NADPH + H+ (R01775, EC 1.1.1.3). Catalysed by bifunctional aspartokinase / homoserine dehydrogenase 1: thrA; bifunctional aspartokinase / homoserine dehydrogenase 2: K7H21_27285.
L-Homoserine <=> O-Succinyl-L-homoserine. Succinyl-CoA + L-Homoserine <=> CoA + O-Succinyl-L-homoserine (R01777, EC 2.3.1.46). Catalysed by homoserine O-succinyltransferase/O-acetyltransferase: metA (K7H21_26325).
Pectin <=> Pectate. Pectin + n H2O <=> n Methanol + Pectate (R02362, EC 3.1.1.11). Catalysed by pectinesterase: K7H21_13515, K7H21_19290.
Pectate <=> Digalacturonate. Pectate + H2O <=> Digalacturonate + Pectate (R02360, EC 3.2.1.15). Catalysed by polygalacturonase: K7H21_22240.
Pectate <=> 4-(4-Deoxy-alpha-D-gluc-4-enuronosyl)-D-galacturonate. Pectate <=> 4-(4-Deoxy-alpha-D-gluc-4-enuronosyl)-D-galacturonate + Pectate (R02361, EC 4.2.2.2, 4.2.2.9). Catalysed by pectate lyase: K7H21_17415; pectate disaccharide-lyase: K7H21_27895.
4-(4-Deoxy-alpha-D-gluc-4-enuronosyl)-D-galacturonate <=> 5-Dehydro-4-deoxy-D-glucuronate. 4-(4-Deoxy-alpha-D-gluc-4-enuronosyl)-D-galacturonate <=> 2 5-Dehydro-4-deoxy-D-glucuronate (R04382, EC 4.2.2.6). Catalysed by oligogalacturonide lyase: K7H21_04835, K7H21_04870.
L-Rhamnose <=> L-Rhamnulose (R02437, EC 5.3.1.14). Catalysed by L-rhamnose isomerase: rhaA (K7H21_27395).
L-Rhamnulose <=> L-Rhamnulose 1-phosphate. ATP + L-Rhamnulose <=> ADP + L-Rhamnulose 1-phosphate (R03014, EC 2.7.1.5). Catalysed by rhamnulokinase: rhaB (K7H21_27390).
L-Rhamnulose 1-phosphate <=> (S)-Lactaldehyde + Glycerone phosphate. L-Rhamnulose 1-phosphate <=> Glycerone phosphate + (S)-Lactaldehyde (R02263, EC 4.1.2.19). Catalysed by rhamnulose-1-phosphate aldolase: rhaD (K7H21_27400).
(S)-Lactaldehyde <=> (S)-Lactate. (S)-Lactaldehyde + NAD+ + H2O <=> (S)-Lactate + NADH + H+ (R01446, EC 1.2.1.22). Catalysed by lactaldehyde dehydrogenase / glycolaldehyde dehydrogenase: aldA.
(S)-Lactate <=> Pyruvate. (S)-Lactate + NAD+ <=> Pyruvate + NADH + H+ (R00703, EC 1.1.1.27). Catalysed by L-lactate dehydrogenase: K7H21_15035.
L-Rhamnonate <=> 2-Dehydro-3-deoxy-L-rhamnonate. L-Rhamnonate <=> 2-Dehydro-3-deoxy-L-rhamnonate + H2O (R03774, EC 4.2.1.90). Catalysed by L-rhamnonate dehydratase: rhmD (K7H21_08355).
2-Dehydro-3-deoxy-L-rhamnonate <=> (S)-Lactaldehyde. 2-Dehydro-3-deoxy-L-rhamnonate <=> (S)-Lactaldehyde + Pyruvate (R02261, EC 4.1.2.53). Catalysed by 2-dehydro-3-deoxy-L-rhamnonate aldolase: yfaU (K7H21_08365).
D-Mannonate <=> D-Fructuronate. D-Mannonate + NAD+ <=> D-Fructuronate + NADH + H+ (R02454, EC 1.1.1.57). Catalysed by fructuronate reductase: K7H21_13010, K7H21_22580.
4-Hydroxyphenylacetate <=> 3,4-Dihydroxyphenylacetate. 4-Hydroxyphenylacetate + Oxygen + NADH + H+ <=> 3,4-Dihydroxyphenylacetate + NAD+ + H2O (R02698, EC 1.14.14.9). Catalysed by 4-hydroxyphenylacetate 3-monooxygenase: hpaB (K7H21_24395); flavin reductase (NADH): K7H21_24400.
N-Succinyl-LL-2,6-diaminoheptanedioate <=> LL-2,6-Diaminoheptanedioate. N-Succinyl-LL-2,6-diaminoheptanedioate + H2O <=> Succinate + LL-2,6-Diaminoheptanedioate (R02734, EC 3.5.1.18). Catalysed by succinyl-diaminopimelate desuccinylase: dapE (K7H21_07465), K7H21_14430.
LL-2,6-Diaminoheptanedioate <=> meso-2,6-Diaminoheptanedioate (R02735, EC 5.1.1.7). Catalysed by diaminopimelate epimerase: dapF (K7H21_26850).
meso-2,6-Diaminoheptanedioate <=> L-Lysine. meso-2,6-Diaminoheptanedioate <=> L-Lysine + CO2 (R00451, EC 4.1.1.20). Catalysed by diaminopimelate decarboxylase: lysA (K7H21_04910).
Oxamate + Carbamoyl phosphate <=> Oxalureate. Carbamoyl phosphate + Oxamate <=> Orthophosphate + Oxalureate (R02937, EC 2.1.3.5). Catalysed by oxamate carbamoyltransferase: K7H21_17465; oxamate carbamoyltransferase subunit AllF: K7H21_21255; oxamate carbamoyltransferase subunit AllG: K7H21_21250; oxamate carbamoyltransferase subunit AllH: K7H21_21245.
L-Fucose <=> L-Fuculose (R03163, EC 5.3.1.25, 5.3.1.3). Catalysed by L-fucose/D-arabinose isomerase: fucI (K7H21_05340).
L-Fuculose <=> L-Fuculose 1-phosphate. ATP + L-Fuculose <=> ADP + L-Fuculose 1-phosphate (R03241, EC 2.7.1.51). Catalysed by L-fuculokinase: fucK (K7H21_05335).
L-Fuculose 1-phosphate <=> (S)-Lactaldehyde + Glycerone phosphate. L-Fuculose 1-phosphate <=> Glycerone phosphate + (S)-Lactaldehyde (R02262, EC 4.1.2.17). Catalysed by L-fuculose-phosphate aldolase: fucA (K7H21_05350).
D-Fructose <=> D-Fructose 1-phosphate. Protein N(pi)-phospho-L-histidine + D-Fructose <=> Protein histidine + D-Fructose 1-phosphate (R03232, EC 2.7.1.202). Catalysed by fructose PTS system EIIA component: K7H21_00410; fructose PTS system EIIB component: K7H21_00415; fructose PTS system EIIBC or EIIC component: K7H21_00420, fruA (K7H21_08630).
2-Carboxy-2,5-dihydro-5-oxofuran-2-acetate <=> 3-Carboxy-cis,cis-muconate (R03307, EC 5.5.1.2). Catalysed by 3-carboxy-cis,cis-muconate cycloisomerase: K7H21_12765.
2-Carboxy-2,5-dihydro-5-oxofuran-2-acetate <=> 2-Oxo-2,3-dihydrofuran-5-acetate. 2-Carboxy-2,5-dihydro-5-oxofuran-2-acetate <=> 2-Oxo-2,3-dihydrofuran-5-acetate + CO2 (R03470, EC 4.1.1.44). Catalysed by 4-carboxymuconolactone decarboxylase: pcaC (K7H21_12775), K7H21_14645, K7H21_16640, K7H21_27280.
D-Allose <=> D-Allose 6-phosphate. ATP + D-Allose <=> ADP + D-Allose 6-phosphate (R03576, EC 2.7.1.55). Catalysed by allose kinase: alsK (K7H21_25880).
D-Allose 6-phosphate <=> D-Allulose 6-phosphate (R09030, EC 5.3.1.6). Catalysed by ribose 5-phosphate isomerase B: rpiB.
D-Allulose 6-phosphate <=> D-Fructose 6-phosphate (R09031, EC 5.1.3.-). Catalysed by D-allulose-6-phosphate 3-epimerase: K7H21_04605, rpe (K7H21_25875).
Geraniol <=> Geranial. Geraniol + NADP+ <=> Geranial + NADPH + H+ (R03581, EC 1.1.1.183). Catalysed by alcohol/geraniol dehydrogenase (NADP+): K7H21_24905.
7-Methyl-3-oxo-6-octenoyl-CoA <=> 5-Methylhex-4-enoyl-CoA + Acetyl-CoA. 7-Methyl-3-oxo-6-octenoyl-CoA + CoA <=> 5-Methylhex-4-enoyl-CoA + Acetyl-CoA (R08091, EC 2.3.1.16). Catalysed by acetyl-CoA acyltransferase: fadI, fadA.
(2E)-5-Methylhexa-2,4-dienoyl-CoA <=> 3-Hydroxy-5-methylhex-4-enoyl-CoA. (2E)-5-Methylhexa-2,4-dienoyl-CoA + H2O <=> 3-Hydroxy-5-methylhex-4-enoyl-CoA (R08093, EC 4.2.1.17). Catalysed by enoyl-CoA hydratase: K7H21_13180; 3-hydroxyacyl-CoA dehydrogenase / enoyl-CoA hydratase / 3-hydroxybutyryl-CoA epimerase: fadJ; 3-hydroxyacyl-CoA dehydrogenase / enoyl-CoA hydratase / 3-hydroxybutyryl-CoA epimerase / enoyl-CoA isomerase: fadB.
3-Hydroxy-5-methylhex-4-enoyl-CoA <=> 5-Methyl-3-oxo-4-hexenoyl-CoA. 3-Hydroxy-5-methylhex-4-enoyl-CoA + NAD+ <=> 5-Methyl-3-oxo-4-hexenoyl-CoA + NADH + H+ (R08094, EC 1.1.1.35). Catalysed by 3-hydroxyacyl-CoA dehydrogenase / enoyl-CoA hydratase / 3-hydroxybutyryl-CoA epimerase: fadJ; 3-hydroxyacyl-CoA dehydrogenase / enoyl-CoA hydratase / 3-hydroxybutyryl-CoA epimerase / enoyl-CoA isomerase: fadB.
5-Methyl-3-oxo-4-hexenoyl-CoA <=> 3-Methylcrotonyl-CoA. 5-Methyl-3-oxo-4-hexenoyl-CoA + CoA <=> 3-Methylcrotonyl-CoA + Acetyl-CoA (R08095, EC 2.3.1.16). Catalysed by acetyl-CoA acyltransferase: fadI, fadA.
4-Hydroxyphenylglyoxylate <=> 4-Hydroxybenzaldehyde. 4-Hydroxyphenylglyoxylate <=> 4-Hydroxybenzaldehyde + CO2 (R02672, EC 4.1.1.7). Catalysed by benzoylformate decarboxylase: mdlC (K7H21_07325), K7H21_15320.
O-Phospho-L-serine <=> 3-Phosphonooxypyruvate. O-Phospho-L-serine + 2-Oxoglutarate <=> 3-Phosphonooxypyruvate + L-Glutamate (R04173, EC 2.6.1.52). Catalysed by phosphoserine aminotransferase: serC (K7H21_18130).
2,3,4,5-Tetrahydrodipicolinate <=> (2S,4S)-4-Hydroxy-2,3,4,5-tetrahydrodipicolinate. 2,3,4,5-Tetrahydrodipicolinate + NAD+ + H2O <=> (2S,4S)-4-Hydroxy-2,3,4,5-tetrahydrodipicolinate + NADH + H+ (R04198, EC 1.17.1.8). Catalysed by 4-hydroxy-tetrahydrodipicolinate reductase: dapB (K7H21_23750).
2,3,4,5-Tetrahydrodipicolinate <=> (2S,4S)-4-Hydroxy-2,3,4,5-tetrahydrodipicolinate. 2,3,4,5-Tetrahydrodipicolinate + NADP+ + H2O <=> (2S,4S)-4-Hydroxy-2,3,4,5-tetrahydrodipicolinate + NADPH + H+ (R04199, EC 1.17.1.8). Catalysed by 4-hydroxy-tetrahydrodipicolinate reductase: dapB.
Protoanemonin <=> cis-Acetylacrylate. Protoanemonin + H2O <=> cis-Acetylacrylate (R05510, EC 3.1.1.45). Catalysed by carboxymethylenebutenolidase: K7H21_26740.
2,3,4,5-Tetrahydrodipicolinate <=> N-Succinyl-2-L-amino-6-oxoheptanedioate. Succinyl-CoA + 2,3,4,5-Tetrahydrodipicolinate + H2O <=> CoA + N-Succinyl-2-L-amino-6-oxoheptanedioate (R04365, EC 2.3.1.117). Catalysed by 2,3,4,5-tetrahydropyridine-2,6-dicarboxylate N-succinyltransferase: dapD (K7H21_23040).
N-Succinyl-LL-2,6-diaminoheptanedioate <=> N-Succinyl-2-L-amino-6-oxoheptanedioate. N-Succinyl-LL-2,6-diaminoheptanedioate + 2-Oxoglutarate <=> N-Succinyl-2-L-amino-6-oxoheptanedioate + L-Glutamate (R04475, EC 2.6.1.17). Catalysed by acetylornithine/N-succinyldiaminopimelate aminotransferase: K7H21_02010.
cis-4-Carboxymethylenebut-2-en-4-olide <=> 2-Maleylacetate. cis-4-Carboxymethylenebut-2-en-4-olide + H2O <=> 2-Maleylacetate (R03893, EC 3.1.1.45). Catalysed by carboxymethylenebutenolidase: K7H21_26740.
trans-3-Chloro-2-propene-1-ol <=> trans-3-Chloroallyl aldehyde. trans-3-Chloro-2-propene-1-ol + NAD+ <=> trans-3-Chloroallyl aldehyde + NADH + H+ (R05233, EC 1.1.1.1). Catalysed by alcohol dehydrogenase: fucO; S-(hydroxymethyl)glutathione dehydrogenase / alcohol dehydrogenase: K7H21_13330; acetaldehyde dehydrogenase / alcohol dehydrogenase: adhE; alcohol dehydrogenase, propanol-preferring: adhP.
cis-3-Chloro-2-propene-1-ol <=> cis-3-Chloroallyl aldehyde. cis-3-Chloro-2-propene-1-ol + NAD+ <=> cis-3-Chloroallyl aldehyde + NADH + H+ (R05234, EC 1.1.1.1). Catalysed by alcohol dehydrogenase: fucO; S-(hydroxymethyl)glutathione dehydrogenase / alcohol dehydrogenase: K7H21_13330; acetaldehyde dehydrogenase / alcohol dehydrogenase: adhE; alcohol dehydrogenase, propanol-preferring: adhP.
Phenylacetaldehyde <=> Phenylacetic acid. Phenylacetaldehyde + NAD+ + H2O <=> Phenylacetic acid + NADH + H+ (R02536, EC 1.2.1.39). Catalysed by phenylacetaldehyde dehydrogenase: K7H21_15505.
Benzoylacetyl-CoA <=> Benzoyl-CoA. Benzoylacetyl-CoA + CoA <=> Benzoyl-CoA + Acetyl-CoA (R05506, EC 2.3.1.16). Catalysed by acetyl-CoA acyltransferase: fadI, fadA.
3-(2,3-Dihydroxyphenyl)propanoate <=> 2-Hydroxy-6-oxonona-2,4-diene-1,9-dioate. 3-(2,3-Dihydroxyphenyl)propanoate + Oxygen <=> 2-Hydroxy-6-oxonona-2,4-diene-1,9-dioate (R04376, EC 1.13.11.16). Catalysed by 2,3-dihydroxyphenylpropionate 1,2-dioxygenase: mhpB.
3-(3-Hydroxyphenyl)propanoic acid <=> 3-(2,3-Dihydroxyphenyl)propanoate. 3-(3-Hydroxyphenyl)propanoic acid + Oxygen + NADH + H+ <=> 3-(2,3-Dihydroxyphenyl)propanoate + H2O + NAD+ (R06786, EC 1.14.13.127). Catalysed by 3-(3-hydroxy-phenyl)propionate hydroxylase: K7H21_11770.
Phenylpropanoate <=> cis-3-(Carboxy-ethyl)-3,5-cyclo-hexadiene-1,2-diol. Phenylpropanoate + Oxygen + NADH + H+ <=> cis-3-(Carboxy-ethyl)-3,5-cyclo-hexadiene-1,2-diol + NAD+ (R06782, EC 1.14.12.19). Catalysed by 3-phenylpropionate/trans-cinnamate dioxygenase ferredoxin reductase component: K7H21_03995.
Lactoyl-CoA <=> (S)-Lactate. Lactoyl-CoA + Acetate <=> (S)-Lactate + Acetyl-CoA (R05508, EC 2.8.3.1). Catalysed by propionate CoA-transferase: K7H21_04580.
cis-2-Chloro-4-carboxymethylenebut-2-en-1,4-olide <=> 2-Chloromaleylacetate. cis-2-Chloro-4-carboxymethylenebut-2-en-1,4-olide + H2O <=> 2-Chloromaleylacetate (R05511, EC 3.1.1.45). Catalysed by carboxymethylenebutenolidase: K7H21_26740.
trans-4-Carboxymethylenebut-2-en-4-olide <=> 2-Maleylacetate. trans-4-Carboxymethylenebut-2-en-4-olide + H2O <=> 2-Maleylacetate (R06838, EC 3.1.1.45). Catalysed by carboxymethylenebutenolidase: K7H21_26740.
Urea-1-carboxylate <=> CO2. Urea-1-carboxylate + H2O <=> 2 CO2 + 2 Ammonia (R00005, EC 3.5.1.54). Catalysed by allophanate hydrolase: atzF (K7H21_14035).
D-Mannonate <=> 2-Dehydro-3-deoxy-D-gluconate. D-Mannonate <=> 2-Dehydro-3-deoxy-D-gluconate + H2O (R05606, EC 4.2.1.8). Catalysed by mannonate dehydratase: uxuA (K7H21_22575); mannonate dehydratase: K7H21_06935, rspA (K7H21_12995).
2,5-Dichloro-carboxymethylenebut-2-en-4-olide <=> 2,5-Dichloro-4-oxohex-2-enedioate. 2,5-Dichloro-carboxymethylenebut-2-en-4-olide + H2O <=> 2,5-Dichloro-4-oxohex-2-enedioate (R06835, EC 3.1.1.45). Catalysed by carboxymethylenebutenolidase: K7H21_26740.
1-Hydroxymethylnaphthalene <=> 1-Naphthaldehyde. 1-Hydroxymethylnaphthalene + NAD+ <=> 1-Naphthaldehyde + NADH + H+ (R06917, EC 1.1.1.1). Catalysed by alcohol dehydrogenase: fucO; S-(hydroxymethyl)glutathione dehydrogenase / alcohol dehydrogenase: K7H21_13330; acetaldehyde dehydrogenase / alcohol dehydrogenase: adhE; alcohol dehydrogenase, propanol-preferring: adhP.
(2-Naphthyl)methanol <=> 2-Naphthaldehyde. (2-Naphthyl)methanol + NAD+ <=> 2-Naphthaldehyde + NADH + H+ (R06927, EC 1.1.1.1). Catalysed by alcohol dehydrogenase: fucO; S-(hydroxymethyl)glutathione dehydrogenase / alcohol dehydrogenase: K7H21_13330; acetaldehyde dehydrogenase / alcohol dehydrogenase: adhE; alcohol dehydrogenase, propanol-preferring: adhP.
Phenylacetonitrile <=> 2-Phenylacetamide. Phenylacetonitrile + H2O <=> 2-Phenylacetamide (R07854, EC 4.2.1.84). Catalysed by nitrile hydratase subunit alpha: nthA; nitrile hydratase subunit beta: nthB.
2-Phenylacetamide <=> Phenylacetic acid. 2-Phenylacetamide + H2O <=> Phenylacetic acid + Ammonia (R02540, EC 3.5.1.4). Catalysed by amidase: K7H21_14255, K7H21_20505, K7H21_24580.
alpha-Oxo-benzeneacetic acid <=> Benzaldehyde. alpha-Oxo-benzeneacetic acid <=> Benzaldehyde + CO2 (R01764, EC 4.1.1.7). Catalysed by benzoylformate decarboxylase: mdlC, K7H21_15320.
Bromoxynil <=> 3,5-Dibromo-4-hydroxybenzamide. Bromoxynil + H2O <=> 3,5-Dibromo-4-hydroxybenzamide (R07780, EC 4.2.1.84). Catalysed by nitrile hydratase subunit alpha: nthA; nitrile hydratase subunit beta: nthB.
Benzonitrile <=> Benzamide. Benzonitrile + H2O <=> Benzamide (R05596, EC 4.2.1.84). Catalysed by nitrile hydratase subunit alpha: nthA; nitrile hydratase subunit beta: nthB.
Benzamide <=> Benzoate. Benzamide + H2O <=> Benzoate + Ammonia (R05590, EC 3.5.1.4). Catalysed by amidase: K7H21_14255, K7H21_20505, K7H21_24580.
Trinitrotoluene <=> 4-Hydroxylamino-2,6-dinitrotoluene. Trinitrotoluene + 2 NADPH + 2 H+ <=> 4-Hydroxylamino-2,6-dinitrotoluene + 2 NADP+ + H2O (R08014, EC 1.-.-.-). Catalysed by nitroreductase: nfsA (K7H21_18465); nitroreductase / dihydropteridine reductase: nfsB (K7H21_20595); N-ethylmaleimide reductase: K7H21_12425.
Trinitrotoluene <=> 4-Hydroxylamino-2,6-dinitrotoluene. Trinitrotoluene + 2 NADH + 2 H+ <=> 4-Hydroxylamino-2,6-dinitrotoluene + 2 NAD+ + H2O (R08017, EC 1.-.-.-). Catalysed by nitroreductase: nfsA; nitroreductase / dihydropteridine reductase: nfsB; N-ethylmaleimide reductase: K7H21_12425.
Trinitrotoluene <=> 2-Hydroxylamino-4,6-dinitrotoluene. Trinitrotoluene + 2 NADH + 2 H+ <=> 2-Hydroxylamino-4,6-dinitrotoluene + 2 NAD+ + H2O (R08042, EC 1.-.-.-). Catalysed by nitroreductase: nfsA; nitroreductase / dihydropteridine reductase: nfsB; N-ethylmaleimide reductase: K7H21_12425.
Nerol <=> cis-Citral. Nerol + NADP+ <=> cis-Citral + NADPH + H+ (R08083, EC 1.1.1.183). Catalysed by alcohol/geraniol dehydrogenase (NADP+): K7H21_24905.
5-Fluoromuconolactone <=> 2-Maleylacetate. 5-Fluoromuconolactone + H2O <=> 2-Maleylacetate + Hydrofluoric acid (R08120, EC 3.1.1.45). Catalysed by carboxymethylenebutenolidase: K7H21_26740.
4-Fluoromuconolactone <=> 2-Maleylacetate. 4-Fluoromuconolactone + H2O <=> 2-Maleylacetate + Hydrofluoric acid (R08121, EC 3.1.1.45). Catalysed by carboxymethylenebutenolidase: K7H21_26740.
2,3,5-Trichlorodienelactone <=> 2,3,5-Trichloromaleylacetate. 2,3,5-Trichlorodienelactone + H2O <=> 2,3,5-Trichloromaleylacetate (R09136, EC 3.1.1.45). Catalysed by carboxymethylenebutenolidase: K7H21_26740.
3-Chloro-2-methyldienelactone <=> 3-Chloro-2-methylmaleylacetate. 3-Chloro-2-methyldienelactone + H2O <=> 3-Chloro-2-methylmaleylacetate (R09220, EC 3.1.1.45). Catalysed by carboxymethylenebutenolidase: K7H21_26740.
2-Chloro-5-methyl-cis-dienelactone <=> 2-Chloro-5-methylmaleylacetate. 2-Chloro-5-methyl-cis-dienelactone + H2O <=> 2-Chloro-5-methylmaleylacetate (R09222, EC 3.1.1.45). Catalysed by carboxymethylenebutenolidase: K7H21_26740.
1D-chiro-Inositol <=> 1-Keto-D-chiro-inositol. 1D-chiro-Inositol + NAD+ <=> 1-Keto-D-chiro-inositol + NADH + H+ (R09951, EC 1.1.1.369). Catalysed by myo-inositol 2-dehydrogenase / D-chiro-inositol 1-dehydrogenase: K7H21_20825, K7H21_24945.
1-Keto-D-chiro-inositol <=> 2,4,6/3,5-Pentahydroxycyclohexanone (R09952, EC 5.3.99.11). Catalysed by 2-keto-myo-inositol isomerase: K7H21_24975.
Methanesulfonic acid <=> Sulfite. Methanesulfonic acid + Reduced FMN + Oxygen <=> FMN + Sulfite + H2O + Formaldehyde (R10206, EC 1.14.14.34, 1.14.14.5). Catalysed by FMN reductase: ssuE (K7H21_17990); alkanesulfonate monooxygenase: ssuD (K7H21_05365), K7H21_11830.
2-Amino-2-deoxy-D-gluconate <=> D-Glucosaminate-6-phosphate. 2-Amino-2-deoxy-D-gluconate + Protein N(pi)-phospho-L-histidine <=> D-Glucosaminate-6-phosphate + Protein histidine (R10407, EC 2.7.1.203). Catalysed by D-glucosaminate PTS system EIIA component: K7H21_04245; D-glucosaminate PTS system EIIB component: K7H21_04240; D-glucosaminate PTS system EIIC component: K7H21_04235; D-glucosaminate PTS system EIID component: K7H21_04230.
D-Glucosaminate-6-phosphate <=> 2-Dehydro-3-deoxy-6-phospho-D-gluconate. D-Glucosaminate-6-phosphate <=> 2-Dehydro-3-deoxy-6-phospho-D-gluconate + Ammonia (R10408, EC 4.3.1.29). Catalysed by D-glucosaminate-6-phosphate ammonia-lyase: dgaE (K7H21_04225).
4-Hydroxy-3-methylbenzaldehyde <=> 4-Hydroxy-3-methylbenzoate. 4-Hydroxy-3-methylbenzaldehyde + NADP+ + H2O <=> 4-Hydroxy-3-methylbenzoate + NADPH + H+ (R11195, EC 1.2.1.96). Catalysed by 4-hydroxybenzaldehyde dehydrogenase (NADP+): K7H21_07315.
Oxamate <=> Ammonia + Oxalate. Oxamate + H2O <=> Oxalate + Ammonia (R11617, EC 3.5.1.126). Catalysed by oxamate amidohydrolase: hpxW (K7H21_17455).
3,24-Dioxocholest-4-en-26-oyl-CoA <=> 3-Oxochol-4-en-24-oyl-CoA. 3,24-Dioxocholest-4-en-26-oyl-CoA + CoA <=> 3-Oxochol-4-en-24-oyl-CoA + Propanoyl-CoA (R13467, EC 2.3.1.16). Catalysed by acetyl-CoA acyltransferase: fadI, fadA.
3,22-Dioxochol-4-en-24-oyl-CoA <=> 3-Oxopregnene-20-carboxyl-CoA. 3,22-Dioxochol-4-en-24-oyl-CoA + CoA <=> 3-Oxopregnene-20-carboxyl-CoA + Acetyl-CoA (R13471, EC 2.3.1.16). Catalysed by acetyl-CoA acyltransferase: fadI, fadA.
3-[(3aS,4S,5R,7aS)-5-Hydroxy-7a-methyl-1-oxooctahydro-1H-inden-4-yl]-3-oxopropanoyl-CoA <=> (3aS,4S,5R,7aS)-5-Hydroxy-7a-methyl-1-oxooctahydro-1H-indene-4-carboxyl-CoA + Acetyl-CoA. 3-[(3aS,4S,5R,7aS)-5-Hydroxy-7a-methyl-1-oxooctahydro-1H-inden-4-yl]-3-oxopropanoyl-CoA + CoA <=> (3aS,4S,5R,7aS)-5-Hydroxy-7a-methyl-1-oxooctahydro-1H-indene-4-carboxyl-CoA + Acetyl-CoA (R13479, EC 2.3.1.16). Catalysed by acetyl-CoA acyltransferase: fadI, fadA.
9-Carboxy-6-methyl-3,7-dioxononanoyl-CoA <=> 7-Carboxy-4-methyl-5-oxoheptanoyl-CoA. 9-Carboxy-6-methyl-3,7-dioxononanoyl-CoA + CoA <=> 7-Carboxy-4-methyl-5-oxoheptanoyl-CoA + Acetyl-CoA (R13483, EC 2.3.1.16). Catalysed by acetyl-CoA acyltransferase: fadI, fadA.
Guanidine <=> Carboxyguanidine. ATP + Guanidine + HCO3- <=> ADP + Orthophosphate + Carboxyguanidine (R13626, EC 6.3.4.26). Catalysed by urea/guanidine carboxylase: uca (K7H21_14030).
Carboxyguanidine <=> Urea-1-carboxylate. Carboxyguanidine + H2O <=> Urea-1-carboxylate + Ammonia (R13628, EC 3.5.1.140). Catalysed by carboxyguanidine deiminase: K7H21_14020; carboxyguanidine deiminase: K7H21_14025.
Triuret <=> 1-Carboxybiuret. Triuret + H2O <=> 1-Carboxybiuret + Ammonia (R13636, EC 3.5.2.-). Catalysed by triuret hydrolase: K7H21_01155.

## Other genes on the map
fucU (K7H21_05330): L-fucose mutarotase [K02431; EC 5.1.3.29]
K7H21_22550: RbsD/FucU family protein [K02431; EC 5.1.3.29]
fdx (K7H21_07170): ISC system 2Fe-2S type ferredoxin [K04755]
K7H21_04895: cupin domain-containing protein [K26933; EC 4.2.99.25]

Name of this pathway: Microbial metabolism in diverse environments - Klebsiella sp. CTHL.F3a
KEGG pathway klc01120

## Modules complete in this genome
Pentose phosphate pathway (Pentose phosphate cycle) (M00004)
Pentose phosphate pathway, oxidative phase, glucose-6P => ribulose-5P (M00006)
Pentose phosphate pathway, non-oxidative phase, fructose-6P => ribose-5P (M00007)
Entner-Doudoroff pathway, glucose-6P => glyceraldehyde-3P + pyruvate (M00008)
Assimilatory sulfate reduction, sulfate => H2S (M00176)
Homoprotocatechuate degradation, homoprotocatechuate => 2-oxohept-3-enedioate (M00533)
Trans-cinnamate degradation, trans-cinnamate => acetyl-CoA (M00545)
Ascorbate degradation, ascorbate => D-xylulose-5P (M00550)
Assimilatory nitrate reduction, nitrate => ammonia (M00531)
Dissimilatory nitrate reduction, nitrate => ammonia (M00530)
Galacturonate degradation, bacteria, galacturonate => pyruvate + glyceraldehyde-3P (M00631)
Phosphate acetyltransferase-acetate kinase pathway, acetyl-CoA => acetate (M00579)
CAM (Crassulacean acid metabolism), dark (M00168)
Nitrogen fixation, nitrogen => ammonia (M00175)
Phenylacetate degradation, phenylaxetate => acetyl-CoA/succinyl-CoA (M00878)

## Related pathways
Glycolysis / Gluconeogenesis; Citrate cycle (TCA cycle); Pentose phosphate pathway; Fructose and mannose metabolism; Ascorbate and aldarate metabolism; Purine metabolism; Glycine, serine and threonine metabolism; Lysine biosynthesis; Lysine degradation; Tyrosine metabolism; Phenylalanine metabolism; Chlorocyclohexane and chlorobenzene degradation; Benzoate degradation; Fluorobenzoate degradation; Phosphonate and phosphinate metabolism; Inositol phosphate metabolism; Pyruvate metabolism; Dioxin degradation; Xylene degradation; Toluene degradation; Chloroalkane and chloroalkene degradation; Naphthalene degradation; Aminobenzoate degradation; Glyoxylate and dicarboxylate metabolism; Nitrotoluene degradation; Styrene degradation; Methane metabolism; Carbon fixation by Calvin cycle; Other carbon fixation pathways; Vitamin B6 metabolism; Nicotinate and nicotinamide metabolism; Atrazine degradation; Pinene, camphor and geraniol degradation; Nitrogen metabolism; Sulfur metabolism; Caprolactam degradation
